Pathway: Biosynthesis of secondary metabolites - Ornithinimicrobium faecis (part 1 of 2)
KEGG pathway ofa01110
Organism: Ornithinimicrobium faecis (Prokaryotes > Bacteria > Actinomycetota > Ornithinimicrobium)
Genes are placed on KEGG's reference pathway by orthology. The organism may not use every step.
Class: Pathway map

Valine/isoleucine biosynthesis, pyruvate => valine / 2-oxobutanoate => isoleucine (module M00019, complete in this genome):
1) Pyruvate <=> (S)-2-Acetolactate. (S)-2-Acetolactate + CO2 <=> 2 Pyruvate (R00226, EC 2.2.1.6). Catalysed by acetolactate synthase I/II/III large subunit: NF556_02645, NF556_05325; acetolactate synthase I/III small subunit: ilvN (NF556_02650).
2) (S)-2-Acetolactate <=> 3-Hydroxy-3-methyl-2-oxobutanoic acid (R05071, EC 1.1.1.86). Catalysed by ketol-acid reductoisomerase: ilvC (NF556_02655), NF556_16980.
3) 3-Hydroxy-3-methyl-2-oxobutanoic acid <=> (R)-2,3-Dihydroxy-3-methylbutanoate. (R)-2,3-Dihydroxy-3-methylbutanoate + NADP+ <=> 3-Hydroxy-3-methyl-2-oxobutanoic acid + NADPH + H+ (R04440, EC 1.1.1.86). Catalysed by ketol-acid reductoisomerase: ilvC, NF556_16980.
Alternative to steps 2-3: (S)-2-Acetolactate => (R)-2,3-Dihydroxy-3-methylbutanoate. (R)-2,3-Dihydroxy-3-methylbutanoate + NADP+ <=> (S)-2-Acetolactate + NADPH + H+ (R04439, EC 1.1.1.86). Catalysed by ketol-acid reductoisomerase: ilvC, NF556_16980.
4) (R)-2,3-Dihydroxy-3-methylbutanoate <=> 3-Methyl-2-oxobutanoic acid. (R)-2,3-Dihydroxy-3-methylbutanoate <=> 3-Methyl-2-oxobutanoic acid + H2O (R04441, EC 4.2.1.9). Catalysed by dihydroxy-acid dehydratase: ilvD (NF556_02660).
5) 3-Methyl-2-oxobutanoic acid <=> L-Valine. L-Valine + 2-Oxoglutarate <=> 3-Methyl-2-oxobutanoic acid + L-Glutamate (R01214, EC 2.6.1.42). Catalysed by branched-chain amino acid aminotransferase: NF556_10125, NF556_16975.
6) New starting compound: 2-Oxobutanoate <=> (S)-2-Aceto-2-hydroxybutanoate. Pyruvate + 2-Oxobutanoate <=> (S)-2-Aceto-2-hydroxybutanoate + CO2 (R08648, EC 2.2.1.6). Catalysed by acetolactate synthase I/II/III large subunit: NF556_02645, NF556_05325; acetolactate synthase I/III small subunit: ilvN.
7) (S)-2-Aceto-2-hydroxybutanoate <=> (R)-3-Hydroxy-3-methyl-2-oxopentanoate (R05069, EC 1.1.1.86). Catalysed by ketol-acid reductoisomerase: ilvC, NF556_16980.
8) (R)-3-Hydroxy-3-methyl-2-oxopentanoate <=> (R)-2,3-Dihydroxy-3-methylpentanoate. (R)-2,3-Dihydroxy-3-methylpentanoate + NADP+ <=> (R)-3-Hydroxy-3-methyl-2-oxopentanoate + NADPH + H+ (R05068, EC 1.1.1.86). Catalysed by ketol-acid reductoisomerase: ilvC, NF556_16980.
9) (R)-2,3-Dihydroxy-3-methylpentanoate <=> (S)-3-Methyl-2-oxopentanoic acid. (R)-2,3-Dihydroxy-3-methylpentanoate <=> (S)-3-Methyl-2-oxopentanoic acid + H2O (R05070, EC 4.2.1.9). Catalysed by dihydroxy-acid dehydratase: ilvD.
10) (S)-3-Methyl-2-oxopentanoic acid <=> L-Isoleucine. L-Isoleucine + 2-Oxoglutarate <=> (S)-3-Methyl-2-oxopentanoic acid + L-Glutamate (R02199, EC 2.6.1.42). Catalysed by branched-chain amino acid aminotransferase: NF556_10125, NF556_16975.

Histidine biosynthesis, PRPP => histidine (module M00026, complete in this genome):
1) 5-Phospho-alpha-D-ribose 1-diphosphate <=> 1-(5-Phospho-D-ribosyl)-ATP. 1-(5-Phospho-D-ribosyl)-ATP + Diphosphate <=> ATP + 5-Phospho-alpha-D-ribose 1-diphosphate (R01071, EC 2.4.2.17). Catalysed by ATP phosphoribosyltransferase: hisG (NF556_10405).
2) 1-(5-Phospho-D-ribosyl)-ATP <=> Phosphoribosyl-AMP. 1-(5-Phospho-D-ribosyl)-ATP + H2O <=> Phosphoribosyl-AMP + Diphosphate (R04035, EC 3.6.1.31). Catalysed by phosphoribosyl-AMP cyclohydrolase / phosphoribosyl-ATP pyrophosphohydrolase: hisIE (NF556_10440).
3) Phosphoribosyl-AMP <=> 5-(5-Phospho-D-ribosylaminoformimino)-1-(5-phosphoribosyl)-imidazole-4-carboxamide. Phosphoribosyl-AMP + H2O <=> 5-(5-Phospho-D-ribosylaminoformimino)-1-(5-phosphoribosyl)-imidazole-4-carboxamide (R04037, EC 3.5.4.19). Catalysed by phosphoribosyl-AMP cyclohydrolase / phosphoribosyl-ATP pyrophosphohydrolase: hisIE.
4) 5-(5-Phospho-D-ribosylaminoformimino)-1-(5-phosphoribosyl)-imidazole-4-carboxamide <=> N-(5'-Phospho-D-1'-ribulosylformimino)-5-amino-1-(5''-phospho-D-ribosyl)-4-imidazolecarboxamide (R04640, EC 5.3.1.16). Catalysed by phosphoribosylformimino-5-aminoimidazole carboxamide ribotide isomerase: hisA (NF556_10430); phosphoribosyl isomerase A: NF556_12170.
5) N-(5'-Phospho-D-1'-ribulosylformimino)-5-amino-1-(5''-phospho-D-ribosyl)-4-imidazolecarboxamide <=> D-erythro-1-(Imidazol-4-yl)glycerol 3-phosphate. N-(5'-Phospho-D-1'-ribulosylformimino)-5-amino-1-(5''-phospho-D-ribosyl)-4-imidazolecarboxamide + L-Glutamine <=> D-erythro-1-(Imidazol-4-yl)glycerol 3-phosphate + 1-(5'-Phosphoribosyl)-5-amino-4-imidazolecarboxamide + L-Glutamate (R04558, EC 4.3.2.10). Catalysed by imidazole glycerol-phosphate synthase subunit HisF: hisF (NF556_10435); imidazole glycerol-phosphate synthase subunit HisH: hisH (NF556_10425).
6) D-erythro-1-(Imidazol-4-yl)glycerol 3-phosphate <=> 3-(Imidazol-4-yl)-2-oxopropyl phosphate. D-erythro-1-(Imidazol-4-yl)glycerol 3-phosphate <=> 3-(Imidazol-4-yl)-2-oxopropyl phosphate + H2O (R03457, EC 4.2.1.19). Catalysed by imidazoleglycerol-phosphate dehydratase / histidinol-phosphatase: hisB (NF556_10420).
7) 3-(Imidazol-4-yl)-2-oxopropyl phosphate <=> L-Histidinol phosphate. L-Histidinol phosphate + 2-Oxoglutarate <=> 3-(Imidazol-4-yl)-2-oxopropyl phosphate + L-Glutamate (R03243, EC 2.6.1.9). Catalysed by histidinol-phosphate aminotransferase: hisC (NF556_01390), hisC (NF556_10415).
8) L-Histidinol phosphate <=> L-Histidinol. L-Histidinol phosphate + H2O <=> L-Histidinol + Orthophosphate (R03013, EC 3.1.3.15). Catalysed by imidazoleglycerol-phosphate dehydratase / histidinol-phosphatase: hisB; histidinol-phosphatase: NF556_14550.
9) L-Histidinol <=> L-Histidinal. L-Histidinol + NAD+ <=> L-Histidinal + NADH + H+ (R03012, EC 1.1.1.23). Catalysed by histidinol dehydrogenase: hisD (NF556_10410).
10) L-Histidinal <=> L-Histidine. L-Histidinal + H2O + NAD+ <=> L-Histidine + NADH + H+ (R01163, EC 1.1.1.23). Catalysed by histidinol dehydrogenase: hisD.

Glyoxylate cycle (module M00012, complete in this genome):
1) Acetyl-CoA + Oxaloacetate <=> Citrate. Citrate + CoA <=> Acetyl-CoA + H2O + Oxaloacetate (R00351, EC 2.3.3.1). Catalysed by citrate synthase: NF556_05035, NF556_13180, NF556_13185.
2) Citrate <=> cis-Aconitate. Citrate <=> cis-Aconitate + H2O (R01325, EC 4.2.1.3). Catalysed by aconitate hydratase A / 2-methylisocitrate dehydratase: NF556_09035.
3) cis-Aconitate <=> Isocitrate. Isocitrate <=> cis-Aconitate + H2O (R01900, EC 4.2.1.3). Catalysed by aconitate hydratase A / 2-methylisocitrate dehydratase: NF556_09035.
4) Isocitrate <=> Glyoxylate. Isocitrate <=> Succinate + Glyoxylate (R00479, EC 4.1.3.1). Catalysed by isocitrate/methylisocitrate lyase: aceA (NF556_17595).
5) Acetyl-CoA + Glyoxylate <=> (S)-Malate. (S)-Malate + CoA <=> Acetyl-CoA + H2O + Glyoxylate (R00472, EC 2.3.3.9). Catalysed by malate synthase: aceB (NF556_03200), aceB (NF556_17590).
6) (S)-Malate <=> Oxaloacetate. (S)-Malate + NAD+ <=> Oxaloacetate + NADH + H+ (R00342, EC 1.1.1.37). Catalysed by malate dehydrogenase: NF556_14305.

Threonine biosynthesis, aspartate => homoserine => threonine (module M00018, complete in this genome):
1) L-Aspartate <=> 4-Phospho-L-aspartate. ATP + L-Aspartate <=> ADP + 4-Phospho-L-aspartate (R00480, EC 2.7.2.4). Catalysed by aspartate kinase: NF556_12240, NF556_14695.
2) 4-Phospho-L-aspartate <=> L-Aspartate 4-semialdehyde. L-Aspartate 4-semialdehyde + Orthophosphate + NADP+ <=> 4-Phospho-L-aspartate + NADPH + H+ (R02291, EC 1.2.1.11). Catalysed by aspartate-semialdehyde dehydrogenase: NF556_14700.
3) L-Aspartate 4-semialdehyde <=> L-Homoserine. L-Homoserine + NAD+ <=> L-Aspartate 4-semialdehyde + NADH + H+ (R01773, EC 1.1.1.3). Catalysed by homoserine dehydrogenase: NF556_17375. Alternatively: L-Homoserine + NADP+ <=> L-Aspartate 4-semialdehyde + NADPH + H+ (R01775, EC 1.1.1.3). Catalysed by homoserine dehydrogenase: NF556_17375.
4) L-Homoserine <=> O-Phospho-L-homoserine. ATP + L-Homoserine <=> ADP + O-Phospho-L-homoserine (R01771, EC 2.7.1.39). Catalysed by homoserine kinase: thrB (NF556_15945).
5) O-Phospho-L-homoserine <=> L-Threonine. O-Phospho-L-homoserine + H2O <=> L-Threonine + Orthophosphate (R01466, EC 4.2.3.1). Catalysed by threonine synthase: thrC (NF556_15950).

Leucine biosynthesis, 2-oxoisovalerate => 2-oxoisocaproate (module M00432, complete in this genome):
1) 3-Methyl-2-oxobutanoic acid + Acetyl-CoA <=> alpha-Isopropylmalate. alpha-Isopropylmalate + CoA <=> Acetyl-CoA + 3-Methyl-2-oxobutanoic acid + H2O (R01213, EC 2.3.3.13). Catalysed by 2-isopropylmalate synthase: leuA (NF556_17495).
2) alpha-Isopropylmalate <=> (2R,3S)-3-Isopropylmalate. alpha-Isopropylmalate <=> 2-Isopropylmaleate + H2O (R03968, EC 4.2.1.33). Catalysed by 3-isopropylmalate/(R)-2-methylmalate dehydratase large subunit: leuC (NF556_17480); 3-isopropylmalate/(R)-2-methylmalate dehydratase small subunit: leuD (NF556_17485). Then: (2R,3S)-3-Isopropylmalate <=> 2-Isopropylmaleate + H2O (R04001, EC 4.2.1.33). Catalysed by 3-isopropylmalate/(R)-2-methylmalate dehydratase large subunit: leuC; 3-isopropylmalate/(R)-2-methylmalate dehydratase small subunit: leuD.
3) (2R,3S)-3-Isopropylmalate => 4-Methyl-2-oxopentanoate. (2R,3S)-3-Isopropylmalate + NAD+ <=> (2S)-2-Isopropyl-3-oxosuccinate + NADH + H+ (R04426, EC 1.1.1.85). Catalysed by 3-isopropylmalate dehydrogenase: NF556_17475. Then: 4-Methyl-2-oxopentanoate + CO2 <=> (2S)-2-Isopropyl-3-oxosuccinate (R01652). Non-enzymatic.

Cysteine biosynthesis, serine => cysteine (module M00021, complete in this genome):
1) L-Serine <=> O-Acetyl-L-serine. L-Serine + Acetyl-CoA <=> O-Acetyl-L-serine + CoA (R00586, EC 2.3.1.30). Catalysed by serine O-acetyltransferase: cysE (NF556_01860).
2) O-Acetyl-L-serine + Hydrogen sulfide <=> L-Cysteine. O-Acetyl-L-serine + Hydrogen sulfide <=> L-Cysteine + Acetate (R00897, EC 2.5.1.47). Catalysed by cysteine synthase: cysK (NF556_01855).

Heme biosynthesis, plants and bacteria, glutamate => heme (module M00121, partly present):
1) L-Glutamate <=> L-Glutamyl-tRNA(Glu). tRNA(Glu) + L-Glutamate + ATP <=> L-Glutamyl-tRNA(Glu) + Diphosphate + AMP (R05578, EC 6.1.1.17). Catalysed by glutamyl-tRNA synthetase: gltX (NF556_13505).
2) L-Glutamyl-tRNA(Glu) <=> (S)-4-Amino-5-oxopentanoate. L-Glutamyl-tRNA(Glu) + NADPH + H+ <=> (S)-4-Amino-5-oxopentanoate + tRNA(Glu) + NADP+ (R04109, EC 1.2.1.70). Catalysed by glutamyl-tRNA reductase: NF556_18520.
3) (S)-4-Amino-5-oxopentanoate <=> 5-Aminolevulinate. 5-Aminolevulinate <=> (S)-4-Amino-5-oxopentanoate (R02272, EC 5.4.3.8). Catalysed by glutamate-1-semialdehyde 2,1-aminomutase: NF556_00225, hemL (NF556_18490).
4) 5-Aminolevulinate <=> Porphobilinogen. 2 5-Aminolevulinate <=> Porphobilinogen + 2 H2O (R00036, EC 4.2.1.24). Catalysed by porphobilinogen synthase: hemB (NF556_18505).
5) Porphobilinogen <=> Hydroxymethylbilane. 4 Porphobilinogen + H2O <=> Hydroxymethylbilane + 4 Ammonia (R00084, EC 2.5.1.61). Catalysed by hydroxymethylbilane synthase: hemC (NF556_18515).
6) Hydroxymethylbilane <=> Uroporphyrinogen III. Hydroxymethylbilane <=> Uroporphyrinogen III + H2O (R03165, EC 4.2.1.75). Catalysed by uroporphyrinogen III methyltransferase / synthase: NF556_18510.
7) Uroporphyrinogen III <=> Coproporphyrinogen III. Uroporphyrinogen III <=> Coproporphyrinogen III + 4 CO2 (R03197, EC 4.1.1.37). Catalysed by uroporphyrinogen decarboxylase: hemE (NF556_09530).
8) Coproporphyrinogen III <=> Protoporphyrinogen IX. Reaction R03220 or R06895. No gene is listed for this step.
9) Protoporphyrinogen IX <=> Protoporphyrin. Protoporphyrinogen IX + 3 Oxygen <=> Protoporphyrin + 3 Hydrogen peroxide (R03222, EC 1.3.3.4). Catalysed by protoporphyrinogen/coproporphyrinogen III oxidase: hemG (NF556_09555).
10) Protoporphyrin <=> Heme. Protoporphyrin + Fe2+ <=> Heme + 2 H+ (R00310, EC 4.98.1.1). Catalysed by protoporphyrin/coproporphyrin ferrochelatase: NF556_08965.

C5 isoprenoid biosynthesis, non-mevalonate pathway (module M00096, partly present):
1) D-Glyceraldehyde 3-phosphate + Pyruvate <=> 1-Deoxy-D-xylulose 5-phosphate. Pyruvate + D-Glyceraldehyde 3-phosphate <=> 1-Deoxy-D-xylulose 5-phosphate + CO2 (R05636, EC 2.2.1.7). Catalysed by 1-deoxy-D-xylulose-5-phosphate synthase: dxs (NF556_09115).
2) 1-Deoxy-D-xylulose 5-phosphate <=> 2-C-Methyl-D-erythritol 4-phosphate. 2-C-Methyl-D-erythritol 4-phosphate + NADP+ <=> 1-Deoxy-D-xylulose 5-phosphate + NADPH + H+ (R05688, EC 1.1.1.267). Catalysed by 1-deoxy-D-xylulose-5-phosphate reductoisomerase: dxr (NF556_13170).
3) 2-C-Methyl-D-erythritol 4-phosphate <=> 4-(Cytidine 5'-diphospho)-2-C-methyl-D-erythritol. 2-C-Methyl-D-erythritol 4-phosphate + CTP <=> 4-(Cytidine 5'-diphospho)-2-C-methyl-D-erythritol + Diphosphate (R05633, EC 2.7.7.60). Catalysed by 2-C-methyl-D-erythritol 4-phosphate cytidylyltransferase: ispD (NF556_03485).
4) 4-(Cytidine 5'-diphospho)-2-C-methyl-D-erythritol <=> 2-Phospho-4-(cytidine 5'-diphospho)-2-C-methyl-D-erythritol. 4-(Cytidine 5'-diphospho)-2-C-methyl-D-erythritol + ATP <=> 2-Phospho-4-(cytidine 5'-diphospho)-2-C-methyl-D-erythritol + ADP (R05634, EC 2.7.1.148). Catalysed by 4-diphosphocytidyl-2-C-methyl-D-erythritol kinase: NF556_18005.
5) 2-Phospho-4-(cytidine 5'-diphospho)-2-C-methyl-D-erythritol <=> 2-C-Methyl-D-erythritol 2,4-cyclodiphosphate. 2-Phospho-4-(cytidine 5'-diphospho)-2-C-methyl-D-erythritol <=> 2-C-Methyl-D-erythritol 2,4-cyclodiphosphate + CMP (R05637, EC 4.6.1.12). Catalysed by 2-C-methyl-D-erythritol 2,4-cyclodiphosphate synthase: ispF (NF556_03495).
6) 2-C-Methyl-D-erythritol 2,4-cyclodiphosphate <=> 1-Hydroxy-2-methyl-2-butenyl 4-diphosphate. 2-C-Methyl-D-erythritol 2,4-cyclodiphosphate + 2 Reduced ferredoxin <=> 1-Hydroxy-2-methyl-2-butenyl 4-diphosphate + H2O + 2 Oxidized ferredoxin (R08689, EC 1.17.7.1). Catalysed by (E)-4-hydroxy-3-methylbut-2-enyl-diphosphate synthase: ispG (NF556_13160). Alternatively: 1-Hydroxy-2-methyl-2-butenyl 4-diphosphate + H2O + Oxidized flavodoxin <=> 2-C-Methyl-D-erythritol 2,4-cyclodiphosphate + Reduced flavodoxin (R10859, EC 1.17.7.3). Catalysed by (E)-4-hydroxy-3-methylbut-2-enyl-diphosphate synthase: ispG.
7) 1-Hydroxy-2-methyl-2-butenyl 4-diphosphate <=> Isopentenyl diphosphate. 1-Hydroxy-2-methyl-2-butenyl 4-diphosphate + 2 Reduced ferredoxin + 2 H+ <=> Isopentenyl diphosphate + 2 Oxidized ferredoxin + H2O (R05884, EC 1.17.7.4). Catalysed by 4-hydroxy-3-methylbut-2-en-1-yl diphosphate reductase: NF556_04775.
8) Isopentenyl diphosphate <=> Dimethylallyl diphosphate. Reaction R01123. No gene is listed for this step.

Menaquinone biosynthesis, chorismate (+ polyprenyl-PP) => menaquinol (module M00116, partly present):
1) Chorismate <=> Isochorismate (R01717, EC 5.4.4.2). Catalysed by menaquinone-specific isochorismate synthase: NF556_03915.
2) Isochorismate <=> 2-Succinyl-5-enolpyruvyl-6-hydroxy-3-cyclohexene-1-carboxylate. Isochorismate + 2-Oxoglutarate <=> 2-Succinyl-5-enolpyruvyl-6-hydroxy-3-cyclohexene-1-carboxylate + CO2 (R08165, EC 2.2.1.9). Catalysed by 2-succinyl-5-enolpyruvyl-6-hydroxy-3-cyclohexene-1-carboxylate synthase: menD (NF556_03870).
3) 2-Succinyl-5-enolpyruvyl-6-hydroxy-3-cyclohexene-1-carboxylate <=> (1R,6R)-6-Hydroxy-2-succinylcyclohexa-2,4-diene-1-carboxylate. Reaction R08166. No gene is listed for this step.
4) (1R,6R)-6-Hydroxy-2-succinylcyclohexa-2,4-diene-1-carboxylate <=> 2-Succinylbenzoate. 2-Succinylbenzoate + H2O <=> (1R,6R)-6-Hydroxy-2-succinylcyclohexa-2,4-diene-1-carboxylate (R04031, EC 4.2.1.113). Catalysed by o-succinylbenzoate synthase: NF556_18415.
5) 2-Succinylbenzoate <=> 2-Succinylbenzoyl-CoA. ATP + 2-Succinylbenzoate + CoA <=> AMP + Diphosphate + 2-Succinylbenzoyl-CoA (R04030, EC 6.2.1.26). Catalysed by o-succinylbenzoate---CoA ligase: NF556_18440.
6) 2-Succinylbenzoyl-CoA <=> 1,4-Dihydroxy-2-naphthoyl-CoA. 2-Succinylbenzoyl-CoA <=> 1,4-Dihydroxy-2-naphthoyl-CoA + H2O (R07263, EC 4.1.3.36). Catalysed by naphthoate synthase: NF556_15325, NF556_18425.
7) 1,4-Dihydroxy-2-naphthoyl-CoA <=> 1,4-Dihydroxy-2-naphthoate. Reaction R07262. No gene is listed for this step.
8) 1,4-Dihydroxy-2-naphthoate + all-trans-Polyprenyl diphosphate <=> Demethylmenaquinol. all-trans-Polyprenyl diphosphate + 1,4-Dihydroxy-2-naphthoate <=> Demethylmenaquinol + Diphosphate + CO2 (R10757, EC 2.5.1.74). Catalysed by 1,4-dihydroxy-2-naphthoate polyprenyltransferase: NF556_18450.
9) Demethylmenaquinol <=> Menaquinol. Demethylmenaquinol + S-Adenosyl-L-methionine <=> Menaquinol + S-Adenosyl-L-homocysteine (R09736, EC 2.1.1.163). Catalysed by demethylmenaquinone methyltransferase / 2-methoxy-6-polyprenyl-1,4-benzoquinol methylase: NF556_03920.

Lysine biosynthesis, DAP aminotransferase pathway, aspartate => lysine (module M00527, partly present):
1) L-Aspartate <=> 4-Phospho-L-aspartate. Reaction R00480 (NF556_12240, NF556_14695), as in step 1 of module M00018.
2) 4-Phospho-L-aspartate <=> L-Aspartate 4-semialdehyde. Reaction R02291 (NF556_14700), as in step 2 of module M00018.
3) L-Aspartate 4-semialdehyde <=> (2S,4S)-4-Hydroxy-2,3,4,5-tetrahydrodipicolinate. L-Aspartate 4-semialdehyde + Pyruvate <=> (2S,4S)-4-Hydroxy-2,3,4,5-tetrahydrodipicolinate + H2O (R10147, EC 4.3.3.7). Catalysed by 4-hydroxy-tetrahydrodipicolinate synthase: dapA (NF556_06645).
4) (2S,4S)-4-Hydroxy-2,3,4,5-tetrahydrodipicolinate <=> 2,3,4,5-Tetrahydrodipicolinate. 2,3,4,5-Tetrahydrodipicolinate + NAD+ + H2O <=> (2S,4S)-4-Hydroxy-2,3,4,5-tetrahydrodipicolinate + NADH + H+ (R04198, EC 1.17.1.8). Catalysed by 4-hydroxy-tetrahydrodipicolinate reductase: NF556_06650. Alternatively: 2,3,4,5-Tetrahydrodipicolinate + NADP+ + H2O <=> (2S,4S)-4-Hydroxy-2,3,4,5-tetrahydrodipicolinate + NADPH + H+ (R04199, EC 1.17.1.8). Catalysed by 4-hydroxy-tetrahydrodipicolinate reductase: NF556_06650.
5) 2,3,4,5-Tetrahydrodipicolinate <=> LL-2,6-Diaminoheptanedioate. Reaction R07613. No gene is listed for this step.
6) LL-2,6-Diaminoheptanedioate <=> meso-2,6-Diaminoheptanedioate. Reaction R02735. No gene is listed for this step.
7) meso-2,6-Diaminoheptanedioate <=> L-Lysine. meso-2,6-Diaminoheptanedioate <=> L-Lysine + CO2 (R00451, EC 4.1.1.20). Catalysed by diaminopimelate decarboxylase: NF556_06630, lysA (NF556_06765).

Shikimate pathway, phosphoenolpyruvate + erythrose-4P => chorismate (module M00022, partly present):
1) Phosphoenolpyruvate + D-Erythrose 4-phosphate <=> 2-Dehydro-3-deoxy-D-arabino-heptonate 7-phosphate. Phosphoenolpyruvate + D-Erythrose 4-phosphate + H2O <=> 2-Dehydro-3-deoxy-D-arabino-heptonate 7-phosphate + Orthophosphate (R01826, EC 2.5.1.54). Catalysed by 3-deoxy-7-phosphoheptulonate synthase: NF556_08530, NF556_10955.
2) 2-Dehydro-3-deoxy-D-arabino-heptonate 7-phosphate <=> 3-Dehydroquinate. 2-Dehydro-3-deoxy-D-arabino-heptonate 7-phosphate <=> 3-Dehydroquinate + Orthophosphate (R03083, EC 4.2.3.4). Catalysed by 3-dehydroquinate synthase: aroB (NF556_11905).
3) 3-Dehydroquinate <=> 3-Dehydroshikimate. 3-Dehydroquinate <=> 3-Dehydroshikimate + H2O (R03084, EC 4.2.1.10). Catalysed by 3-dehydroquinate dehydratase II: NF556_11885.
4) 3-Dehydroshikimate <=> Shikimate. Reaction R02413. No gene is listed for this step.
5) Shikimate <=> Shikimate 3-phosphate. ATP + Shikimate <=> ADP + Shikimate 3-phosphate (R02412, EC 2.7.1.71). Catalysed by shikimate kinase: NF556_11910.
6) Shikimate 3-phosphate <=> 5-O-(1-Carboxyvinyl)-3-phosphoshikimate. Phosphoenolpyruvate + Shikimate 3-phosphate <=> Orthophosphate + 5-O-(1-Carboxyvinyl)-3-phosphoshikimate (R03460, EC 2.5.1.19). Catalysed by 3-phosphoshikimate 1-carboxyvinyltransferase: aroA (NF556_14540).
7) 5-O-(1-Carboxyvinyl)-3-phosphoshikimate <=> Chorismate. 5-O-(1-Carboxyvinyl)-3-phosphoshikimate <=> Chorismate + Orthophosphate (R01714, EC 4.2.3.5). Catalysed by chorismate synthase: aroC (NF556_11915).

Trehalose biosynthesis, D-glucose-1P => trehalose (module M00565, partly present):
1) D-Glucose 1-phosphate <=> ADP-glucose. ATP + D-Glucose 1-phosphate <=> Diphosphate + ADP-glucose (R00948, EC 2.7.7.27). Catalysed by glucose-1-phosphate adenylyltransferase: glgC (NF556_11315).
2) ADP-glucose <=> Amylose. Reaction R02421. No gene is listed for this step.
3) Amylose <=> Starch (R02110, EC 2.4.1.18). Catalysed by 1,4-alpha-glucan branching enzyme: glgB (NF556_17165), NF556_20610.
4) Starch <=> Maltodextrin. Starch + n H2O <=> (n+1) Maltodextrin (R11261, EC 3.2.1.68). Catalysed by isoamylase: glgX (NF556_09680), glgX (NF556_17130).
5) Maltodextrin <=> 1-alpha-D-[(1->4)-alpha-D-Glucosyl](n-1)-alpha-D-glucopyranoside (R01824, EC 5.4.99.15). Catalysed by (1->4)-alpha-D-glucan 1-alpha-D-glucosylmutase: treY (NF556_03305).
6) 1-alpha-D-[(1->4)-alpha-D-Glucosyl](n-1)-alpha-D-glucopyranoside <=> alpha,alpha-Trehalose. 1-alpha-D-[(1->4)-alpha-D-Glucosyl](n-1)-alpha-D-glucopyranoside + H2O <=> alpha,alpha-Trehalose + Maltodextrin (R11256, EC 3.2.1.141). Catalysed by maltooligosyltrehalose trehalohydrolase: treZ (NF556_03315).

Ornithine-ammonia cycle (module M00978, partly present):
1) Ammonia <=> L-Glutamine. ATP + L-Glutamate + Ammonia <=> ADP + Orthophosphate + L-Glutamine (R00253, EC 6.3.1.2). Catalysed by glutamine synthetase: glnA (NF556_08115), NF556_12185, NF556_15825.
2) L-Glutamine <=> Carbamoyl phosphate. 2 ATP + L-Glutamine + HCO3- + H2O <=> 2 ADP + Orthophosphate + L-Glutamate + Carbamoyl phosphate (R00575, EC 6.3.5.5). Catalysed by carbamoyl-phosphate synthase large subunit: carB (NF556_11845); carbamoyl-phosphate synthase small subunit: carA (NF556_11850).
3) Carbamoyl phosphate <=> L-Citrulline. Carbamoyl phosphate + L-Ornithine <=> Orthophosphate + L-Citrulline (R01398, EC 2.1.3.3). Catalysed by ornithine carbamoyltransferase: NF556_18085.
4) L-Citrulline <=> N-(L-Arginino)succinate. ATP + L-Citrulline + L-Aspartate <=> AMP + Diphosphate + N-(L-Arginino)succinate (R01954, EC 6.3.4.5). Catalysed by argininosuccinate synthase: argG (NF556_02530).
5) N-(L-Arginino)succinate <=> L-Arginine. N-(L-Arginino)succinate <=> Fumarate + L-Arginine (R01086, EC 4.3.2.1). Catalysed by argininosuccinate lyase: argH (NF556_12100).
6) L-Arginine <=> CO2 + Ammonia. Reaction R13308. No gene is listed for this step.

Tryptophan biosynthesis, chorismate => tryptophan (module M00023, partly present):
1) Chorismate <=> Anthranilate. Reaction R00985 or R00986. No gene is listed for this step.
2) Anthranilate <=> N-(5-Phospho-D-ribosyl)anthranilate. N-(5-Phospho-D-ribosyl)anthranilate + Diphosphate <=> Anthranilate + 5-Phospho-alpha-D-ribose 1-diphosphate (R01073, EC 2.4.2.18). Catalysed by anthranilate phosphoribosyltransferase: trpD (NF556_08450).
3) N-(5-Phospho-D-ribosyl)anthranilate <=> 1-(2-Carboxyphenylamino)-1-deoxy-D-ribulose 5-phosphate (R03509, EC 5.3.1.24). Catalysed by phosphoribosyl isomerase A: NF556_12170.
4) 1-(2-Carboxyphenylamino)-1-deoxy-D-ribulose 5-phosphate <=> Indoleglycerol phosphate. 1-(2-Carboxyphenylamino)-1-deoxy-D-ribulose 5-phosphate <=> Indoleglycerol phosphate + CO2 + H2O (R03508, EC 4.1.1.48). Catalysed by indole-3-glycerol phosphate synthase: trpC (NF556_11730).
5) Indoleglycerol phosphate <=> L-Tryptophan. L-Serine + Indoleglycerol phosphate <=> L-Tryptophan + D-Glyceraldehyde 3-phosphate + H2O (R02722, EC 4.2.1.20). Catalysed by tryptophan synthase alpha chain: trpA (NF556_11720); tryptophan synthase beta chain: trpB (NF556_11725).

Phenylalanine biosynthesis, chorismate => phenylpyruvate => phenylalanine (module M00024, partly present):
1) Chorismate <=> Prephenate (R01715, EC 5.4.99.5). Catalysed by chorismate mutase / prephenate dehydrogenase: tyrA (NF556_15505).
2) Prephenate <=> Phenylpyruvate. Prephenate <=> Phenylpyruvate + H2O + CO2 (R01373, EC 4.2.1.51). Catalysed by prephenate dehydratase: pheA (NF556_17445).
3) Phenylpyruvate <=> L-Phenylalanine. L-Phenylalanine + 2-Oxoglutarate <=> Phenylpyruvate + L-Glutamate (R00694, EC 2.6.1.1, 2.6.1.9). Catalysed by aspartate aminotransferase: NF556_04345, NF556_06635; histidinol-phosphate aminotransferase: hisC.

C10-C20 isoprenoid biosynthesis, bacteria (module M00364, partly present):
1) Dimethylallyl diphosphate + Isopentenyl diphosphate <=> Geranyl diphosphate. Dimethylallyl diphosphate + Isopentenyl diphosphate <=> Diphosphate + Geranyl diphosphate (R01658, EC 2.5.1.1). Catalysed by geranylgeranyl diphosphate synthase, type I: NF556_08645.
2) Geranyl diphosphate + Isopentenyl diphosphate <=> trans,trans-Farnesyl diphosphate. Geranyl diphosphate + Isopentenyl diphosphate <=> Diphosphate + trans,trans-Farnesyl diphosphate (R02003, EC 2.5.1.10). Catalysed by geranylgeranyl diphosphate synthase, type I: NF556_08645.
3) trans,trans-Farnesyl diphosphate + Isopentenyl diphosphate <=> Geranylgeranyl diphosphate. trans,trans-Farnesyl diphosphate + Isopentenyl diphosphate <=> Diphosphate + Geranylgeranyl diphosphate (R02061, EC 2.5.1.29). Catalysed by geranylgeranyl diphosphate synthase, type I: NF556_08645.

Further reactions:
OPC8-CoA <=> trans-2-Enoyl-OPC8-CoA. OPC8-CoA + FAD <=> trans-2-Enoyl-OPC8-CoA + FADH2 (R07888, EC 1.3.3.6). Catalysed by acyl-CoA oxidase: NF556_04240.
OPC6-CoA <=> trans-2-Enoyl-OPC6-CoA. OPC6-CoA + FAD <=> trans-2-Enoyl-OPC6-CoA + FADH2 (R07892, EC 1.3.3.6). Catalysed by acyl-CoA oxidase: NF556_04240.
OPC4-CoA <=> trans-2-Enoyl-OPC4-CoA. OPC4-CoA + FAD <=> trans-2-Enoyl-OPC4-CoA + FADH2 (R07896, EC 1.3.3.6). Catalysed by acyl-CoA oxidase: NF556_04240.
Acetyl-CoA <=> Acetoacetyl-CoA. 2 Acetyl-CoA <=> CoA + Acetoacetyl-CoA (R00238, EC 2.3.1.9). Catalysed by acetyl-CoA C-acetyltransferase: NF556_02275, NF556_04250, NF556_06565, NF556_07020, NF556_17210, NF556_17710.
Chorismate <=> 2-Amino-2-deoxyisochorismate. 2-Amino-2-deoxyisochorismate + L-Glutamate <=> Chorismate + L-Glutamine (R08956, EC 2.6.1.86). Catalysed by 2-amino-4-deoxychorismate synthase: NF556_02750.
Glycolate + Oxygen <=> Glyoxylate + Hydrogen peroxide (R00475, EC 1.1.3.15). Catalysed by glycolate dehydrogenase FAD-linked subunit: NF556_15065, NF556_18870.
Hydrogen peroxide <=> Oxygen. 2 Hydrogen peroxide <=> Oxygen + 2 H2O (R00009, EC 1.11.1.6). Catalysed by catalase: NF556_02635.
Glyoxylate + L-Glutamate <=> 2-Oxoglutarate + Glycine. Glycine + 2-Oxoglutarate <=> Glyoxylate + L-Glutamate (R00372, EC 2.6.1.-). Catalysed by 2-aminoadipate transaminase: NF556_14965.
Glycine <=> L-Serine. 5,10-Methylenetetrahydrofolate + Glycine + H2O <=> Tetrahydrofolate + L-Serine (R00945, EC 2.1.2.1). Catalysed by glycine hydroxymethyltransferase: NF556_17335.
Glycine <=> Ammonia. Glycine + Tetrahydrofolate + NAD+ <=> 5,10-Methylenetetrahydrofolate + Ammonia + CO2 + NADH + H+ (R01221, EC 1.4.1.27). Catalysed by glycine cleavage system P protein (glycine dehydrogenase): gcvP (NF556_10570); dihydrolipoyl dehydrogenase: lpdA (NF556_02620), lpdA (NF556_08255); glycine cleavage system T protein (aminomethyltransferase): gcvT (NF556_08275); glycine cleavage system H protein: gcvH (NF556_10545).
Riboflavin <=> FMN. ATP + Riboflavin <=> ADP + FMN (R00549, EC 2.7.1.26). Catalysed by riboflavin kinase / FMN adenylyltransferase: NF556_12990.
FMN <=> FAD. ATP + FMN <=> Diphosphate + FAD (R00161, EC 2.7.7.2). Catalysed by riboflavin kinase / FMN adenylyltransferase: NF556_12990.
2-Methoxy-6-all-trans-polyprenyl-1,4-benzoquinol <=> 5-Methoxy-2-methyl-3-(all-trans-polyprenyl)benzene-1,4-diol. S-Adenosyl-L-methionine + 2-Methoxy-6-all-trans-polyprenyl-1,4-benzoquinol <=> S-Adenosyl-L-homocysteine + 5-Methoxy-2-methyl-3-(all-trans-polyprenyl)benzene-1,4-diol (R09737, EC 2.1.1.201). Catalysed by demethylmenaquinone methyltransferase / 2-methoxy-6-polyprenyl-1,4-benzoquinol methylase: NF556_03920.
D-Fructose 6-phosphate <=> D-Mannose 6-phosphate. D-Mannose 6-phosphate <=> D-Fructose 6-phosphate (R00772, EC 5.3.1.8). Catalysed by mannose-1-phosphate guanylyltransferase / mannose-6-phosphate isomerase: NF556_03430.
D-Mannose 6-phosphate <=> D-Mannose 1-phosphate (R01818, EC 5.4.2.8). Catalysed by phosphomannomutase: NF556_13975, NF556_14105.
D-Mannose 1-phosphate <=> GDP-mannose. GTP + D-Mannose 1-phosphate <=> Diphosphate + GDP-mannose (R00885, EC 2.7.7.13). Catalysed by mannose-1-phosphate guanylyltransferase: NF556_14265; mannose-1-phosphate guanylyltransferase / mannose-6-phosphate isomerase: NF556_03430.
L-Galactose <=> L-Galactono-1,4-lactone. L-Galactose + NAD+ <=> L-Galactono-1,4-lactone + NADH + H+ (R07675, EC 1.1.1.122). Catalysed by D-threo-aldose 1-dehydrogenase: NF556_16265.
Uroporphyrinogen III <=> Precorrin 2. 2 S-Adenosyl-L-methionine + Uroporphyrinogen III <=> 2 S-Adenosyl-L-homocysteine + Precorrin 2 (R03194, EC 2.1.1.107). Catalysed by uroporphyrinogen III methyltransferase / synthase: NF556_18510.
Anthranilate <=> Anthraniloyl-CoA. ATP + Anthranilate + CoA <=> AMP + Diphosphate + Anthraniloyl-CoA (R00982, EC 6.2.1.32). Catalysed by 2-aminobenzoate-CoA ligase: NF556_15280.
Anthraniloyl-CoA <=> 2-Methylquinolin-4-ol. Anthraniloyl-CoA + 2 Malonyl-CoA <=> 2-Methylquinolin-4-ol + 3 CO2 + 3 CoA (R12049, EC 2.3.1.-). Catalysed by acyl carrier protein: NF556_12390.
Indoleglycerol phosphate <=> Indole. Indoleglycerol phosphate <=> Indole + D-Glyceraldehyde 3-phosphate (R02340, EC 4.2.1.20). Catalysed by tryptophan synthase alpha chain: trpA; tryptophan synthase beta chain: trpB.
L-Methionine <=> S-Adenosyl-L-methionine. Orthophosphate + Diphosphate + S-Adenosyl-L-methionine <=> ATP + L-Methionine + H2O (R00177, EC 2.5.1.6). Catalysed by S-adenosylmethionine synthetase: metK (NF556_11805).
2-Dehydropantoate <=> (R)-Pantoate. (R)-Pantoate + NADP+ <=> 2-Dehydropantoate + NADPH + H+ (R02472, EC 1.1.1.169). Catalysed by 2-dehydropantoate 2-reductase: NF556_09705.
Fe-coproporphyrin III <=> Heme. Fe-coproporphyrin III + 2 Hydrogen peroxide <=> Heme + 2 CO2 + 4 H2O (R11522, EC 1.3.98.5). Catalysed by hydrogen peroxide-dependent heme synthase: NF556_09560.
L-Arogenate <=> L-Phenylalanine. L-Arogenate <=> L-Phenylalanine + H2O + CO2 (R00691, EC 4.2.1.51). Catalysed by prephenate dehydratase: pheA.
trans,trans-Farnesyl diphosphate <=> di-trans,poly-cis-Undecaprenyl diphosphate. trans,trans-Farnesyl diphosphate + 8 Isopentenyl diphosphate <=> di-trans,poly-cis-Undecaprenyl diphosphate + 8 Diphosphate (R06447, EC 2.5.1.31). Catalysed by undecaprenyl diphosphate synthase: NF556_12640.
Acyl-carrier protein + Malonyl-CoA <=> Malonyl-[acyl-carrier protein]. Malonyl-CoA + Acyl-carrier protein <=> CoA + Malonyl-[acyl-carrier protein] (R01626, EC 2.3.1.39). Catalysed by [acyl-carrier-protein] S-malonyltransferase: NF556_12380.
Ultra-long-chain mono-unsaturated trans-2-enoyl-[acyl-carrier protein] <=> Ultra-long-chain mono-unsaturated acyl-[acyl-carrier protein]. Ultra-long-chain mono-unsaturated acyl-[acyl-carrier protein] + NAD+ <=> Ultra-long-chain mono-unsaturated trans-2-enoyl-[acyl-carrier protein] + NADH + H+ (R13269, EC 1.3.1.118). Catalysed by meromycolic acid enoyl-[acyl-carrier protein] reductase: fabI (NF556_11335).
Ultra-long-chain di-unsaturated trans-2-enoyl-[acyl-carrier protein] <=> Ultra-long-chain di-unsaturated acyl-[acyl-carrier protein]. Ultra-long-chain di-unsaturated acyl-[acyl-carrier protein] + NAD+ <=> Ultra-long-chain di-unsaturated trans-2-enoyl-[acyl-carrier protein] + NADH + H+ (R13273, EC 1.3.1.118). Catalysed by meromycolic acid enoyl-[acyl-carrier protein] reductase: fabI.
Acetyl-CoA <=> Malonyl-CoA. ATP + Acetyl-CoA + HCO3- <=> ADP + Orthophosphate + Malonyl-CoA (R00742, EC 6.4.1.2). Catalysed by acetyl-CoA/propionyl-CoA/long-chain acyl-CoA carboxylase, biotin carboxylase, biotin carboxyl carrier protein: NF556_05390.
Acetaldehyde <=> Acetate. Acetaldehyde + NAD+ + H2O <=> Acetate + NADH + H+ (R00710, EC 1.2.1.3). Catalysed by aldehyde dehydrogenase (NAD+): NF556_00230, NF556_14185, NF556_17370, NF556_17395.
Acetate <=> Acetyl-CoA. ATP + Acetate + CoA <=> AMP + Diphosphate + Acetyl-CoA (R00235, EC 6.2.1.1). Catalysed by acetyl-CoA synthetase: NF556_05845, NF556_16595, acs (NF556_18905).
cis-beta-D-Glucosyl-2-hydroxycinnamate <=> cis-2-Hydroxycinnamate. cis-beta-D-Glucosyl-2-hydroxycinnamate + H2O <=> cis-2-Hydroxycinnamate + D-Glucose (R04998, EC 3.2.1.21). Catalysed by beta-glucosidase: NF556_00610, NF556_02810; beta-glucosidase: NF556_08750.
Malonyl-CoA <=> Dodecanoyl-[acyl-carrier protein]. Malonyl-CoA + Acetyl-CoA <=> Dodecanoyl-[acyl-carrier protein] (R11671). Catalysed by 3-oxoacyl-[acyl-carrier protein] reductase: fabG (NF556_02270), NF556_04255, fabG (NF556_06990), NF556_11340, NF556_11360, NF556_15235; [acyl-carrier-protein] S-malonyltransferase: NF556_12380.
L-Aspartate <=> Oxaloacetate. L-Aspartate + 2-Oxoglutarate <=> Oxaloacetate + L-Glutamate (R00355, EC 2.6.1.1). Catalysed by aspartate aminotransferase: NF556_04345, NF556_06635.
Phosphoenolpyruvate + Glycerone <=> Pyruvate + Glycerone phosphate (R01012, EC 2.7.1.121). Catalysed by phosphoenolpyruvate---glycerone phosphotransferase subunit DhaK: dhaK (NF556_12670).
Pyruvate <=> Phosphoenolpyruvate. ATP + Pyruvate + H2O <=> AMP + Phosphoenolpyruvate + Orthophosphate (R00199, EC 2.7.9.2). Catalysed by pyruvate, water dikinase: NF556_06515.
Pyruvate <=> Phosphoenolpyruvate. ATP + Pyruvate <=> ADP + Phosphoenolpyruvate (R00200, EC 2.7.1.40). Catalysed by pyruvate kinase: pyk (NF556_11705).
Pyruvate <=> Acetyl-CoA. Pyruvate + CoA + NAD+ <=> Acetyl-CoA + CO2 + NADH + H+ (R00209, EC 1.2.1.104). Catalysed by pyruvate dehydrogenase E1 component: aceE (NF556_12360); dihydrolipoyl dehydrogenase: lpdA; pyruvate dehydrogenase E2 component (dihydrolipoyllysine-residue acetyltransferase): sucB (NF556_08250).
Pyruvate <=> Acetyl-CoA. 2 Reduced ferredoxin + Acetyl-CoA + CO2 + 2 H+ <=> 2 Oxidized ferredoxin + Pyruvate + CoA (R01196, EC 1.2.7.11). Catalysed by 2-oxoglutarate/2-oxoacid ferredoxin oxidoreductase subunit alpha: NF556_04055; 2-oxoglutarate/2-oxoacid ferredoxin oxidoreductase subunit beta: NF556_04050.
Oxaloacetate <=> Phosphoenolpyruvate. GTP + Oxaloacetate <=> GDP + Phosphoenolpyruvate + CO2 (R00431, EC 4.1.1.32). Catalysed by phosphoenolpyruvate carboxykinase (GTP): NF556_01905.
Oxaloacetate <=> Phosphoenolpyruvate. ITP + Oxaloacetate <=> IDP + Phosphoenolpyruvate + CO2 (R00726, EC 4.1.1.32). Catalysed by phosphoenolpyruvate carboxykinase (GTP): NF556_01905.
Dopamine <=> 3,4-Dihydroxyphenylacetaldehyde. Dopamine + H2O + Oxygen <=> 3,4-Dihydroxyphenylacetaldehyde + Ammonia + Hydrogen peroxide (R04300, EC 1.4.3.21). Catalysed by primary-amine oxidase: NF556_07605.
L-Tyrosine <=> 3-(4-Hydroxyphenyl)pyruvate. L-Tyrosine + 2-Oxoglutarate <=> 3-(4-Hydroxyphenyl)pyruvate + L-Glutamate (R00734, EC 2.6.1.1, 2.6.1.9). Catalysed by aspartate aminotransferase: NF556_04345, NF556_06635; histidinol-phosphate aminotransferase: hisC.
Isopentenyl diphosphate + Geranyl diphosphate <=> 2-cis,6-trans-Farnesyl diphosphate. Geranyl diphosphate + Isopentenyl diphosphate <=> 2-cis,6-trans-Farnesyl diphosphate + Diphosphate (R08528, EC 2.5.1.68). Catalysed by short-chain Z-isoprenyl diphosphate synthase: NF556_17555.
